One subsystem of Path2Models BMID000000142645, a genome-scale metabolic model of Xanthomonas campestris pv. raphani 756C: 25 reactions and 26 genes.
The model assigns no subsystems; reactions are grouped by the KEGG pathway of their KEGG reaction, so a group may be only a fragment of its pathway. Arrows are two-way because the pipeline did not curate directions.

reaction | equation | compartment | EC | gene rule | PMID
succinyl-CoA:acetoacetate CoA-transferase | acetoacetate + succinyl-CoA(5-) ⇌ acetoacetyl-CoA(4-) + succinate(2-) | intracellular | 2.8.3.5 | XCR_0776 or XCR_0777 | -
Acetyl-CoA:acetyl-CoA C-acetyltransferase | CoA + acetoacetyl-CoA(4-) ⇌ 2 acetyl-CoA(4-) | intracellular | 2.3.1.16, 2.3.1.9 | XCR_1555 or XCR_4333 | -
(S)-3-hydroxy-3-methylglutaryl-CoA acetoacetate-lyase (acetyl-CoA-forming) | acetoacetate + acetyl-CoA(4-) ⇌ (3S)-3-hydroxy-3-methylglutaryl-CoA(5-) | intracellular | 4.1.3.4 | XCR_2085 | -
(S)-3-Hydroxy-3-methylglutaryl-CoA hydro-lyase (trans-3-methylglutaconyl-CoA-forming) | H2O + 3-methylglutaconyl-CoA ⇌ (3S)-3-hydroxy-3-methylglutaryl-CoA(5-) | intracellular | 4.2.1.18 | XCR_2086 | -
3-Methylcrotonoyl-CoA:carbon-dioxide ligase (ADP-forming) | H(+) + ADP + phosphate + 3-methylglutaconyl-CoA ⇌ ATP + 3-methylbut-2-enoyl-CoA + bicarbonate | intracellular | 6.4.1.4 | XCR_4268 or XCR_4270 | -
3-Hydroxyisopentyl-CoA hydro-lyase | H2O + 3-methylbut-2-enoyl-CoA ⇌ 3-hydroxyisovaleryl-CoA | intracellular | 4.2.1.17 | XCR_1520 | -
3-methylbutanoyl-CoA:(acceptor) 2,3-oxidoreductase | H(+) + isovaleryl-CoA + FAD ⇌ H(+) + FADH2 + 3-methylbut-2-enoyl-CoA | intracellular | 1.3.8.4, 1.3.8.7, 1.3.99.10, 1.3.99.3 | XCR_4267 | -
(2S,3S)-3-Hydroxy-2-methylbutanoyl-CoA hydro-liase | H2O + 2-methylbut-2-enoyl-CoA ⇌ (2S,3S)-3-hydroxy-2-methylbutanoyl-CoA(4-) | intracellular | 4.2.1.17 | XCR_1520 | -
(2S,3S)-3-hydroxy-2-methylbutanoyl-CoA:NAD+ oxidoreductase | H(+) + NADH(2-) + 2-methylacetoacetyl-CoA(4-) ⇌ (2S,3S)-3-hydroxy-2-methylbutanoyl-CoA(4-) + NAD(+) | intracellular | 1.1.1.178, 1.1.1.35 | XCR_1520 | -
enzyme N6-(dihydrolipoyl)lysine:NAD+ oxidoreductase | H(+) + NADH(2-) + Enzyme N6-(lipoyl)lysine ⇌ dihydrolipoylprotein + NAD(+) | intracellular | 1.8.1.4 | XCR_0696 or XCR_1749 or XCR_1750 or XCR_1752 or XCR_0694 or XCR_3927 or XCR_4080 or XCR_4081 or XCR_4083 | -
(S)-2-methylbutanoyl-CoA:enzyme N6-(dihydrolipoyl)lysine S-(2-methylbutanoyl)transferase | dihydrolipoylprotein + 2-methylbutanoyl-CoA ⇌ CoA + [Dihydrolipoyllysine-residue (2-methylpropanoyl)transferase] S-(2-methylbutanoyl)dihydrolipoyllysine | intracellular | 2.3.1.168 | XCR_0696 or XCR_1749 | -
R07604 | H(+) + [Dihydrolipoyllysine-residue (2-methylpropanoyl)transferase] S-(2-methylbutanoyl)dihydrolipoyllysine + Thiamine diphosphate ⇌ 2-Methyl-1-hydroxybutyl-TPP + Enzyme N6-(lipoyl)lysine | intracellular | 1.2.4.4 | XCR_0696 or XCR_1749 | -
R07603 | 2 H(+) + (S)-3-methyl-2-oxovalerate + Thiamine diphosphate ⇌ CO(2) + 2-Methyl-1-hydroxybutyl-TPP | intracellular | 1.2.4.4 | XCR_0696 or XCR_1749 | -
(S)-Methylmalonate semialdehyde:NAD+ oxidoreductase (CoA-propanoylating) | CoA + NAD(+) + (S)-methylmalonate semialdehyde ⇌ NADH(2-) + CO(2) + propionyl-CoA(4-) | intracellular | 1.2.1.27 | XCR_1513 | -
(3R)-beta-leucine:NAD+ oxidoreductase(deaminating) | H2O + (3R)-beta-leucine zwitterion + NAD(+) ⇌ H(+) + NADH(2-) + NH4(+) + 3-oxo-4-methylpentanoate | intracellular | 1.4.1.9 | XCR_1557 | -
L-leucine:NAD+ oxidoreductase (deaminating) | H(+) + NADH(2-) + NH4(+) + 4-methyl-2-oxopentanoate ⇌ L-leucine zwitterion + H2O + NAD(+) | intracellular | 1.4.1.9 | XCR_1557 or XCR_1039 | -
L-Leucine:2-oxoglutarate aminotransferase | 4-methyl-2-oxopentanoate + L-glutamate ⇌ L-leucine zwitterion + 2-oxoglutarate | intracellular | 2.6.1.42, 2.6.1.6, 2.6.1.67 | XCR_1039 or XCR_1557 | -
L-Valine:2-oxoglutarate aminotransferase | 3-methyl-2-oxobutanoate + L-glutamate ⇌ L-valine zwitterion + 2-oxoglutarate | intracellular | 2.6.1.42, 2.6.1.6 | XCR_1039 or XCR_1557 or XCR_3701 | -
L-Isoleucine:2-oxoglutarate aminotransferase | 2-oxoglutarate + L-isoleucine zwitterion ⇌ (S)-3-methyl-2-oxovalerate + L-glutamate | intracellular | 2.6.1.42, 2.6.1.67 | XCR_1039 or XCR_1557 | -
L-Isoleucine:oxygen oxidoreductase (deaminating) | H2O + L-isoleucine zwitterion + dioxygen ⇌ NH4(+) + hydrogen peroxide + (S)-3-methyl-2-oxovalerate | intracellular | 1.4.3.2 | XCR_1039 | -
L-Valine:NAD+ oxidoreductase(deaminating) | H(+) + NADH(2-) + NH4(+) + 3-methyl-2-oxobutanoate ⇌ L-valine zwitterion + H2O + NAD(+) | intracellular | 1.4.1.23, 1.4.1.9 | XCR_1557 or XCR_1039 or XCR_3701 | -
3-Hydroxy-2-methylpropanoate:NAD+ oxidoreductase | 3-hydroxy-2-isobutyrate + NAD(+) ⇌ H(+) + NADH(2-) + (S)-methylmalonate semialdehyde | intracellular | 1.1.1.31, 1.1.1.35 | XCR_1520 | -
(S)-Methylmalonate semialdehyde:NAD+ oxidoreductase | H2O + NAD(+) + (S)-methylmalonate semialdehyde ⇌ 2 H(+) + NADH(2-) + methylmalonate(2-) | intracellular | 1.2.1.3 | XCR_0117 or XCR_2033 | -
L-Alanine:3-oxopropanoate aminotransferase | L-alanine zwitterion + (S)-methylmalonate semialdehyde ⇌ (S)-3-aminoisobutyric acid zwitterion + pyruvate | intracellular | 2.6.1.18 | XCR_2637 | -
(S)-3-Hydroxyisobutyryl-CoA hydro-lyase | H2O + methacrylyl-CoA ⇌ (S)-3-hydroxyisobutyryl-CoA | intracellular | 4.2.1.17 | XCR_1520 | -

Subsystem: Valine, leucine and isoleucine degradation